humanGEM (SysBioChalmers/EnzymeConstrained_humanModels): Estrogen metabolism
Organism: Homo sapiens
66 reactions and 81 genes.

reaction | equation | compartment | EC | gene rule | PMID
HMR_2029: Unspecific Monooxygenase | 2 H+ + O2 + testosterone => 19-hydroxytestosterone + H2O | cytosol | 1.14.14.1 | CYP3A43 or CYP2D6 or CYP3A5 or CYP2C18 or CYP2E1 or CYP2J2 or CYP19A1 or CYP1B1 or CYP2C9 or CYP2C8 or CYP1A1 or CYP1A2 or CYP4B1 or CYP2U1 or CYP3A4 or CYP3A7 or CYP2C19 or CYP2S1 or CYP4F11 or CYP4Z1 or CYP4F12 or CYP4X1 or CYP4F8 or CYP2B6 or CYP2F1 or CYP2A13 or CYP2A7 or CYP2A6 or ENSG00000272532 or ENSG00000275211 or ENSG00000280905 or CYP3A7-CYP3A51P or ENSG00000282966 or ENSG00000283284 | -
HMR_2030 | 19-hydroxytestosterone + 2 H+ + O2 => 19-oxo-testosterone + 2 H2O | cytosol | 1.14.14.1 | CYP3A43 or CYP2D6 or CYP3A5 or CYP2C18 or CYP2E1 or CYP2J2 or CYP19A1 or CYP1B1 or CYP2C9 or CYP2C8 or CYP1A1 or CYP1A2 or CYP4B1 or CYP2U1 or CYP3A4 or CYP3A7 or CYP2C19 or CYP2S1 or CYP4F11 or CYP4Z1 or CYP4F12 or CYP4X1 or CYP4F8 or CYP2B6 or CYP2F1 or CYP2A13 or CYP2A7 or CYP2A6 or ENSG00000272532 or ENSG00000275211 or ENSG00000280905 or CYP3A7-CYP3A51P or ENSG00000282966 or ENSG00000283284 | -
HMR_2031 | 19-oxo-testosterone + 2 H+ + O2 => estradiol-17beta + formate + H2O | cytosol | 1.14.14.1 | CYP3A43 or CYP2D6 or CYP3A5 or CYP2C18 or CYP2E1 or CYP2J2 or CYP19A1 or CYP1B1 or CYP2C9 or CYP2C8 or CYP1A1 or CYP1A2 or CYP4B1 or CYP2U1 or CYP3A4 or CYP3A7 or CYP2C19 or CYP2S1 or CYP4F11 or CYP4Z1 or CYP4F12 or CYP4X1 or CYP4F8 or CYP2B6 or CYP2F1 or CYP2A13 or CYP2A7 or CYP2A6 or ENSG00000272532 or ENSG00000275211 or ENSG00000280905 or CYP3A7-CYP3A51P or ENSG00000282966 or ENSG00000283284 | -
HMR_2042 | estradiol-17beta + H+ + NADPH + O2 => 2-hydroxyestradiol-17beta + H2O + NADP+ | cytosol | 1.14.14.1 | CYP3A43 or CYP2D6 or CYP3A5 or CYP2C18 or CYP2E1 or CYP2J2 or CYP19A1 or CYP1B1 or CYP2C9 or CYP2C8 or CYP1A1 or CYP1A2 or CYP4B1 or CYP2U1 or CYP3A4 or CYP3A7 or CYP2C19 or CYP2S1 or CYP4F11 or CYP4Z1 or CYP4F12 or CYP4X1 or CYP4F8 or CYP2B6 or CYP2F1 or CYP2A13 or CYP2A7 or CYP2A6 | 9380738
HMR_2044 | 2-hydroxy-3-methoxy-17beta-estradiol + H+ + SAH <=> 2-hydroxyestradiol-17beta + SAM | cytosol | 2.1.1.6 | COMT or LRRC51 or TOMT | 9380738, 11559542
HMR_2045 | 2-hydroxyestradiol-17beta + SAM <=> 2-methoxyestradiol-17beta + H+ + SAH | cytosol | 2.1.1.6 | COMT or LRRC51 or TOMT | 11559542
HMR_2099 | 17beta-estradiol-2,3-semiquinone + 2 H+ + H2O <=> 2-hydroxyestradiol-17beta + H2O2 | cytosol | 1.11.1.7, 1.11.1.8, 1.11.2.2 | MPO or TPO or PRDX6 or EPX or LPO or ENSG00000277603 | -
HMR_2046 | estradiol-17beta + H+ + NADPH + O2 => 4-hydroxy-17beta-estradiol + H2O + NADP+ | cytosol | 1.14.13.67 | CYP3A4 | 1449532, 9380738
HMR_2048 | 4-hydroxy-17beta-estradiol + SAM <=> 4-methoxy-17beta-estradiol + H+ + SAH | cytosol | 2.1.1.6 | COMT or LRRC51 or TOMT | 9380738, 11559542
HMR_2088: Peroxidase | 17beta-estradiol-3,4-semiquinone + 2 H2O <=> 4-hydroxy-17beta-estradiol + H2O2 | cytosol | 1.11.1.7, 1.11.1.8, 1.11.2.2 | MPO or TPO or PRDX6 or EPX or LPO or ENSG00000277603 | -
HMR_2032 | 4-androstene-3,17-dione + 2 H+ + O2 => 19-hydroxyandrostenedione + H2O | cytosol | 1.14.14.1 | CYP3A43 or CYP2D6 or CYP3A5 or CYP2C18 or CYP2E1 or CYP2J2 or CYP19A1 or CYP1B1 or CYP2C9 or CYP2C8 or CYP1A1 or CYP1A2 or CYP4B1 or CYP2U1 or CYP3A4 or CYP3A7 or CYP2C19 or CYP2S1 or CYP4F11 or CYP4Z1 or CYP4F12 or CYP4X1 or CYP4F8 or CYP2B6 or CYP2F1 or CYP2A13 or CYP2A7 or CYP2A6 or ENSG00000272532 or ENSG00000275211 or ENSG00000280905 or CYP3A7-CYP3A51P or ENSG00000282966 or ENSG00000283284 | -
HMR_2033 | 19-hydroxyandrostenedione + 2 H+ + O2 => 19-oxoandrostenedione + 2 H2O | cytosol | 1.14.14.1 | CYP3A43 or CYP2D6 or CYP3A5 or CYP2C18 or CYP2E1 or CYP2J2 or CYP19A1 or CYP1B1 or CYP2C9 or CYP2C8 or CYP1A1 or CYP1A2 or CYP4B1 or CYP2U1 or CYP3A4 or CYP3A7 or CYP2C19 or CYP2S1 or CYP4F11 or CYP4Z1 or CYP4F12 or CYP4X1 or CYP4F8 or CYP2B6 or CYP2F1 or CYP2A13 or CYP2A7 or CYP2A6 or ENSG00000272532 or ENSG00000275211 or ENSG00000280905 or CYP3A7-CYP3A51P or ENSG00000282966 or ENSG00000283284 | -
HMR_2034 | 19-oxoandrostenedione + 2 H+ + O2 => estrone + formate + H2O | cytosol | 1.14.14.1 | CYP3A43 or CYP2D6 or CYP3A5 or CYP2C18 or CYP2E1 or CYP2J2 or CYP19A1 or CYP1B1 or CYP2C9 or CYP2C8 or CYP1A1 or CYP1A2 or CYP4B1 or CYP2U1 or CYP3A4 or CYP3A7 or CYP2C19 or CYP2S1 or CYP4F11 or CYP4Z1 or CYP4F12 or CYP4X1 or CYP4F8 or CYP2B6 or CYP2F1 or CYP2A13 or CYP2A7 or CYP2A6 or ENSG00000272532 or ENSG00000275211 or ENSG00000280905 or CYP3A7-CYP3A51P or ENSG00000282966 or ENSG00000283284 | -
HMR_2036 | estrone + H+ + NADPH => estradiol-17beta + NADP+ | cytosol | 1.1.1.62 | HSD17B6 or HSD17B2 or HSD17B1 or ENSG00000112474 or HSD17B7 or HSD17B12 or HSD17B11 or HSD17B8 or ENSG00000225312 or ENSG00000228357 or ENSG00000228712 or ENSG00000232357 | 19027824
HMR_2037 | estrone + PAPS => estrone 3-sulfate + PAP | cytosol | 2.8.2.4 | SULT1E1 | -
HMR_2038 | estrone 3-sulfate + H2O => estrone + H+ + sulfate | cytosol | 3.1.6.1, 3.1.6.2 | ARSD or STS or ARSL | -
HMR_2049 | estrone + H+ + NADPH + O2 => 4-hydroxyestrone + H2O + NADP+ | cytosol | 1.14.13.67 | CYP3A4 | 9380738, 1449532
HMR_2052 | 4-hydroxyestrone + SAM <=> 4-methoxyestrone + H+ + SAH | cytosol | 2.1.1.6 | COMT or LRRC51 or TOMT | 9380738, 11559542
HMR_2076 | 4-hydroxyestrone + H2O2 <=> estrone-3,4-semiquinone + 2 H+ + H2O | cytosol | 1.11.1.7, 1.11.1.8, 1.11.2.2 | MPO or TPO or PRDX6 or EPX or LPO or ENSG00000277603 | -
HMR_2079 | estrone-3,4-semiquinone + O2 => estrone-3,4-quinone + O2- | cytosol | - | - | 9380738
HMR_2083 | 4-hydroxyestrone-2-S-glutathione <=> estrone-3,4-quinone + GSH | cytosol | 2.5.1.18 | MGST1 or GSTO2 or GSTP1 or MGST2 or GSTT2 or GSTZ1 or GSTT2B or GSTM1 or GSTM5 or GSTM3 or MGST3 or GSTO1 or HPGDS or GSTM4 or GSTA4 or GSTA3 or GSTA5 or GSTK1 or GSTM2 or GSTA1 or GSTA2 or GSTT1 | 9380738, 12119004
HMR_2068 | 2-hydroxyestrone-1-S-glutathione <=> estrone-2,3-quinone + GSH | cytosol | 2.5.1.18 | MGST1 or GSTO2 or GSTP1 or MGST2 or GSTT2 or GSTZ1 or GSTT2B or GSTM1 or GSTM5 or GSTM3 or MGST3 or GSTO1 or HPGDS or GSTM4 or GSTA4 or GSTA3 or GSTA5 or GSTK1 or GSTM2 or GSTA1 or GSTA2 or GSTT1 | 9380738, 12119004
HMR_2072 | 2-hydroxyestrone-4-S-glutathione <=> estrone-2,3-quinone + GSH | cytosol | 2.5.1.18 | MGST1 or GSTO2 or GSTP1 or MGST2 or GSTT2 or GSTZ1 or GSTT2B or GSTM1 or GSTM5 or GSTM3 or MGST3 or GSTO1 or HPGDS or GSTM4 or GSTA4 or GSTA3 or GSTA5 or GSTK1 or GSTM2 or GSTA1 or GSTA2 or GSTT1 | 9380738
HMR_2095 | 17beta-estradiol-3,4-quinone + GSH <=> 4-hydroxy-17beta-estradiol-2-S-glutathione | cytosol | 2.5.1.18 | MGST1 or GSTO2 or GSTP1 or MGST2 or GSTT2 or GSTZ1 or GSTT2B or GSTM1 or GSTM5 or GSTM3 or MGST3 or GSTO1 or HPGDS or GSTM4 or GSTA4 or GSTA3 or GSTA5 or GSTK1 or GSTM2 or GSTA1 or GSTA2 or GSTT1 | 12119004, 9380738
HMR_2106 | 17beta-estradiol-2,3-quinone + GSH <=> 2-hydroxy-17beta-estradiol-4-S-glutathione | cytosol | 2.5.1.18 | MGST1 or GSTO2 or GSTP1 or MGST2 or GSTT2 or GSTZ1 or GSTT2B or GSTM1 or GSTM5 or GSTM3 or MGST3 or GSTO1 or HPGDS or GSTM4 or GSTA4 or GSTA3 or GSTA5 or GSTK1 or GSTM2 or GSTA1 or GSTA2 or GSTT1 | 9705753
HMR_2110 | 17beta-estradiol-2,3-quinone + GSH <=> 2-hydroxy-17beta-estradiol-1-S-glutathione | cytosol | 2.5.1.18 | MGST1 or GSTO2 or GSTP1 or MGST2 or GSTT2 or GSTZ1 or GSTT2B or GSTM1 or GSTM5 or GSTM3 or MGST3 or GSTO1 or HPGDS or GSTM4 or GSTA4 or GSTA3 or GSTA5 or GSTK1 or GSTM2 or GSTA1 or GSTA2 or GSTT1 | 9380738
HMR_2053 | estrone + H+ + NADPH + O2 => 16alpha-hydroxyestrone + H2O + NADP+ | cytosol | 1.14.14.1 | CYP3A43 or CYP2D6 or CYP3A5 or CYP2C18 or CYP2E1 or CYP2J2 or CYP19A1 or CYP1B1 or CYP2C9 or CYP2C8 or CYP1A1 or CYP1A2 or CYP4B1 or CYP2U1 or CYP3A4 or CYP3A7 or CYP2C19 or CYP2S1 or CYP4F11 or CYP4Z1 or CYP4F12 or CYP4X1 or CYP4F8 or CYP2B6 or CYP2F1 or CYP2A13 or CYP2A7 or CYP2A6 | 12038704, 10337002
HMR_2055 | estrone + H+ + NADPH + O2 => 2-hydroxyestrone + H2O + NADP+ | cytosol | 1.14.13.67 | CYP3A4 | 9380738, 1449532
HMR_2058 | 2-hydroxyestrone + SAM <=> 2-methoxyestrone + H+ + SAH | cytosol | 2.1.1.6 | COMT or LRRC51 or TOMT | 11559542, 9380738
HMR_2060 | 2-hydroxy-3-methoxyestrone + H+ + SAH <=> 2-hydroxyestrone + SAM | cytosol | 2.1.1.6 | COMT or LRRC51 or TOMT | 9380738, 11559542
HMR_2061 | 2-hydroxyestrone + H2O2 <=> estrone-2,3-semiquinone + 2 H+ + H2O | cytosol | 1.11.1.7, 1.11.1.8, 1.11.2.2 | MPO or TPO or PRDX6 or EPX or LPO or ENSG00000277603 | -
HMR_2064 | estrone-2,3-semiquinone + O2 => estrone-2,3-quinone + O2- | cytosol | - | - | 9380738
HMR_2043 | estradiol-17beta + H+ + NADPH + O2 => 2-hydroxyestradiol-17beta + H2O + NADP+ | endoplasmic reticulum | 1.14.14.1 | CYP3A43 or CYP2D6 or CYP3A5 or CYP2C18 or CYP2E1 or CYP2J2 or CYP19A1 or CYP1B1 or CYP2C9 or CYP2C8 or CYP1A1 or CYP1A2 or CYP4B1 or CYP2U1 or CYP3A4 or CYP3A7 or CYP2C19 or CYP2S1 or CYP4F11 or CYP4Z1 or CYP4F12 or CYP4X1 or CYP4F8 or CYP2B6 or CYP2F1 or CYP2A13 or CYP2A7 or CYP2A6 | 9380738
HMR_2047 | estradiol-17beta + H+ + NADPH + O2 => 4-hydroxy-17beta-estradiol + H2O + NADP+ | endoplasmic reticulum | 1.14.13.67 | CYP3A4 | 1449532, 9380738
HMR_2050 | estrone + H+ + NADPH + O2 => 4-hydroxyestrone + H2O + NADP+ | lysosome | 1.14.13.67 | CYP3A4 | 9380738, 1449532
HMR_2077 | 4-hydroxyestrone + H2O2 <=> estrone-3,4-semiquinone + 2 H+ + H2O | lysosome | 1.11.1.7, 1.11.1.8, 1.11.2.2 | MPO or TPO or PRDX6 or EPX or LPO or ENSG00000277603 | -
HMR_2051 | estrone + H+ + NADPH + O2 => 4-hydroxyestrone + H2O + NADP+ | endoplasmic reticulum | 1.14.13.67 | CYP3A4 | 9380738, 1449532
HMR_2078 | 4-hydroxyestrone + H2O2 <=> estrone-3,4-semiquinone + 2 H+ + H2O | endoplasmic reticulum | 1.11.1.7, 1.11.1.8, 1.11.2.2 | MPO or TPO or PRDX6 or EPX or LPO or ENSG00000277603 | -
HMR_2054 | estrone + H+ + NADPH + O2 => 16alpha-hydroxyestrone + H2O + NADP+ | endoplasmic reticulum | 1.14.14.1 | CYP3A43 or CYP2D6 or CYP3A5 or CYP2C18 or CYP2E1 or CYP2J2 or CYP19A1 or CYP1B1 or CYP2C9 or CYP2C8 or CYP1A1 or CYP1A2 or CYP4B1 or CYP2U1 or CYP3A4 or CYP3A7 or CYP2C19 or CYP2S1 or CYP4F11 or CYP4Z1 or CYP4F12 or CYP4X1 or CYP4F8 or CYP2B6 or CYP2F1 or CYP2A13 or CYP2A7 or CYP2A6 | 12038704, 10337002
HMR_2056 | estrone + H+ + NADPH + O2 => 2-hydroxyestrone + H2O + NADP+ | lysosome | 1.14.13.67 | CYP3A4 | 9380738, 1449532
HMR_2062 | 2-hydroxyestrone + H2O2 <=> estrone-2,3-semiquinone + 2 H+ + H2O | lysosome | 1.11.1.7, 1.11.1.8, 1.11.2.2 | MPO or TPO or PRDX6 or EPX or LPO or ENSG00000277603 | -
HMR_2057 | estrone + H+ + NADPH + O2 => 2-hydroxyestrone + H2O + NADP+ | endoplasmic reticulum | 1.14.13.67 | CYP3A4 | 9380738, 1449532
HMR_2059 | 2-hydroxyestrone + SAM <=> 2-methoxyestrone + H+ + SAH | endoplasmic reticulum | 2.1.1.6 | COMT or LRRC51 or TOMT | 11559542, 9380738
HMR_2063 | 2-hydroxyestrone + H2O2 <=> estrone-2,3-semiquinone + 2 H+ + H2O | endoplasmic reticulum | 1.11.1.7, 1.11.1.8, 1.11.2.2 | MPO or TPO or PRDX6 or EPX or LPO or ENSG00000277603 | -
HMR_2069 | 2-hydroxyestrone-1-S-glutathione <=> estrone-2,3-quinone + GSH | mitochondria | 2.5.1.18 | MGST1 or GSTO2 or GSTP1 or MGST2 or GSTT2 or GSTZ1 or GSTT2B or GSTM1 or GSTM5 or GSTM3 or MGST3 or GSTO1 or HPGDS or GSTM4 or GSTA4 or GSTA3 or GSTA5 or GSTK1 or GSTM2 or GSTA1 or GSTA2 or GSTT1 | 9380738, 12119004
HMR_2073 | 2-hydroxyestrone-4-S-glutathione <=> estrone-2,3-quinone + GSH | mitochondria | 2.5.1.18 | MGST1 or GSTO2 or GSTP1 or MGST2 or GSTT2 or GSTZ1 or GSTT2B or GSTM1 or GSTM5 or GSTM3 or MGST3 or GSTO1 or HPGDS or GSTM4 or GSTA4 or GSTA3 or GSTA5 or GSTK1 or GSTM2 or GSTA1 or GSTA2 or GSTT1 | 9380738
HMR_2084 | 4-hydroxyestrone-2-S-glutathione <=> estrone-3,4-quinone + GSH | mitochondria | 2.5.1.18 | MGST1 or GSTO2 or GSTP1 or MGST2 or GSTT2 or GSTZ1 or GSTT2B or GSTM1 or GSTM5 or GSTM3 or MGST3 or GSTO1 or HPGDS or GSTM4 or GSTA4 or GSTA3 or GSTA5 or GSTK1 or GSTM2 or GSTA1 or GSTA2 or GSTT1 | 9380738, 12119004
HMR_2096 | 17beta-estradiol-3,4-quinone + GSH <=> 4-hydroxy-17beta-estradiol-2-S-glutathione | mitochondria | 2.5.1.18 | MGST1 or GSTO2 or GSTP1 or MGST2 or GSTT2 or GSTZ1 or GSTT2B or GSTM1 or GSTM5 or GSTM3 or MGST3 or GSTO1 or HPGDS or GSTM4 or GSTA4 or GSTA3 or GSTA5 or GSTK1 or GSTM2 or GSTA1 or GSTA2 or GSTT1 | 12119004, 9380738
HMR_2107 | 17beta-estradiol-2,3-quinone + GSH <=> 2-hydroxy-17beta-estradiol-4-S-glutathione | mitochondria | 2.5.1.18 | MGST1 or GSTO2 or GSTP1 or MGST2 or GSTT2 or GSTZ1 or GSTT2B or GSTM1 or GSTM5 or GSTM3 or MGST3 or GSTO1 or HPGDS or GSTM4 or GSTA4 or GSTA3 or GSTA5 or GSTK1 or GSTM2 or GSTA1 or GSTA2 or GSTT1 | 9705753
HMR_2111 | 17beta-estradiol-2,3-quinone + GSH <=> 2-hydroxy-17beta-estradiol-1-S-glutathione | mitochondria | 2.5.1.18 | MGST1 or GSTO2 or GSTP1 or MGST2 or GSTT2 or GSTZ1 or GSTT2B or GSTM1 or GSTM5 or GSTM3 or MGST3 or GSTO1 or HPGDS or GSTM4 or GSTA4 or GSTA3 or GSTA5 or GSTK1 or GSTM2 or GSTA1 or GSTA2 or GSTT1 | 9380738
HMR_2070 | 2-hydroxyestrone-1-S-glutathione <=> estrone-2,3-quinone + GSH | endoplasmic reticulum | 2.5.1.18 | MGST1 or GSTO2 or GSTP1 or MGST2 or GSTT2 or GSTZ1 or GSTT2B or GSTM1 or GSTM5 or GSTM3 or MGST3 or GSTO1 or HPGDS or GSTM4 or GSTA4 or GSTA3 or GSTA5 or GSTK1 or GSTM2 or GSTA1 or GSTA2 or GSTT1 | 9380738, 12119004
HMR_2074 | 2-hydroxyestrone-4-S-glutathione <=> estrone-2,3-quinone + GSH | endoplasmic reticulum | 2.5.1.18 | MGST1 or GSTO2 or GSTP1 or MGST2 or GSTT2 or GSTZ1 or GSTT2B or GSTM1 or GSTM5 or GSTM3 or MGST3 or GSTO1 or HPGDS or GSTM4 or GSTA4 or GSTA3 or GSTA5 or GSTK1 or GSTM2 or GSTA1 or GSTA2 or GSTT1 | 9380738
HMR_2085 | 4-hydroxyestrone-2-S-glutathione <=> estrone-3,4-quinone + GSH | endoplasmic reticulum | 2.5.1.18 | MGST1 or GSTO2 or GSTP1 or MGST2 or GSTT2 or GSTZ1 or GSTT2B or GSTM1 or GSTM5 or GSTM3 or MGST3 or GSTO1 or HPGDS or GSTM4 or GSTA4 or GSTA3 or GSTA5 or GSTK1 or GSTM2 or GSTA1 or GSTA2 or GSTT1 | 9380738, 12119004
HMR_2097 | 17beta-estradiol-3,4-quinone + GSH <=> 4-hydroxy-17beta-estradiol-2-S-glutathione | endoplasmic reticulum | 2.5.1.18 | MGST1 or GSTO2 or GSTP1 or MGST2 or GSTT2 or GSTZ1 or GSTT2B or GSTM1 or GSTM5 or GSTM3 or MGST3 or GSTO1 or HPGDS or GSTM4 or GSTA4 or GSTA3 or GSTA5 or GSTK1 or GSTM2 or GSTA1 or GSTA2 or GSTT1 | 12119004, 9380738
HMR_2108 | 17beta-estradiol-2,3-quinone + GSH <=> 2-hydroxy-17beta-estradiol-4-S-glutathione | endoplasmic reticulum | 2.5.1.18 | MGST1 or GSTO2 or GSTP1 or MGST2 or GSTT2 or GSTZ1 or GSTT2B or GSTM1 or GSTM5 or GSTM3 or MGST3 or GSTO1 or HPGDS or GSTM4 or GSTA4 or GSTA3 or GSTA5 or GSTK1 or GSTM2 or GSTA1 or GSTA2 or GSTT1 | 9705753
HMR_2112 | 17beta-estradiol-2,3-quinone + GSH <=> 2-hydroxy-17beta-estradiol-1-S-glutathione | endoplasmic reticulum | 2.5.1.18 | MGST1 or GSTO2 or GSTP1 or MGST2 or GSTT2 or GSTZ1 or GSTT2B or GSTM1 or GSTM5 or GSTM3 or MGST3 or GSTO1 or HPGDS or GSTM4 or GSTA4 or GSTA3 or GSTA5 or GSTK1 or GSTM2 or GSTA1 or GSTA2 or GSTT1 | 9380738
HMR_2071 | 2-hydroxyestrone-1-S-glutathione <=> estrone-2,3-quinone + GSH | peroxisome | 2.5.1.18 | MGST1 or GSTO2 or GSTP1 or MGST2 or GSTT2 or GSTZ1 or GSTT2B or GSTM1 or GSTM5 or GSTM3 or MGST3 or GSTO1 or HPGDS or GSTM4 or GSTA4 or GSTA3 or GSTA5 or GSTK1 or GSTM2 or GSTA1 or GSTA2 or GSTT1 | 9380738, 12119004
HMR_2075 | 2-hydroxyestrone-4-S-glutathione <=> estrone-2,3-quinone + GSH | peroxisome | 2.5.1.18 | MGST1 or GSTO2 or GSTP1 or MGST2 or GSTT2 or GSTZ1 or GSTT2B or GSTM1 or GSTM5 or GSTM3 or MGST3 or GSTO1 or HPGDS or GSTM4 or GSTA4 or GSTA3 or GSTA5 or GSTK1 or GSTM2 or GSTA1 or GSTA2 or GSTT1 | 9380738
HMR_2086 | 4-hydroxyestrone-2-S-glutathione <=> estrone-3,4-quinone + GSH | peroxisome | 2.5.1.18 | MGST1 or GSTO2 or GSTP1 or MGST2 or GSTT2 or GSTZ1 or GSTT2B or GSTM1 or GSTM5 or GSTM3 or MGST3 or GSTO1 or HPGDS or GSTM4 or GSTA4 or GSTA3 or GSTA5 or GSTK1 or GSTM2 or GSTA1 or GSTA2 or GSTT1 | 9380738, 12119004
HMR_2098 | 17beta-estradiol-3,4-quinone + GSH <=> 4-hydroxy-17beta-estradiol-2-S-glutathione | peroxisome | 2.5.1.18 | MGST1 or GSTO2 or GSTP1 or MGST2 or GSTT2 or GSTZ1 or GSTT2B or GSTM1 or GSTM5 or GSTM3 or MGST3 or GSTO1 or HPGDS or GSTM4 or GSTA4 or GSTA3 or GSTA5 or GSTK1 or GSTM2 or GSTA1 or GSTA2 or GSTT1 | 12119004, 9380738
HMR_2109 | 17beta-estradiol-2,3-quinone + GSH <=> 2-hydroxy-17beta-estradiol-4-S-glutathione | peroxisome | 2.5.1.18 | MGST1 or GSTO2 or GSTP1 or MGST2 or GSTT2 or GSTZ1 or GSTT2B or GSTM1 or GSTM5 or GSTM3 or MGST3 or GSTO1 or HPGDS or GSTM4 or GSTA4 or GSTA3 or GSTA5 or GSTK1 or GSTM2 or GSTA1 or GSTA2 or GSTT1 | 9705753
HMR_2113 | 17beta-estradiol-2,3-quinone + GSH <=> 2-hydroxy-17beta-estradiol-1-S-glutathione | peroxisome | 2.5.1.18 | MGST1 or GSTO2 or GSTP1 or MGST2 or GSTT2 or GSTZ1 or GSTT2B or GSTM1 or GSTM5 or GSTM3 or MGST3 or GSTO1 or HPGDS or GSTM4 or GSTA4 or GSTA3 or GSTA5 or GSTK1 or GSTM2 or GSTA1 or GSTA2 or GSTT1 | 9380738
HMR_2089: Peroxidase | 17beta-estradiol-3,4-semiquinone + 2 H2O <=> 4-hydroxy-17beta-estradiol + H2O2 | lysosome | 1.11.1.7, 1.11.1.8, 1.11.2.2 | MPO or TPO or PRDX6 or EPX or LPO or ENSG00000277603 | -
HMR_2091 | 17beta-estradiol-3,4-semiquinone + O2 => 17beta-estradiol-3,4-quinone + O2- | cytosol | - | - | 9380738
HMR_2100 | 17beta-estradiol-2,3-semiquinone + 2 H+ + H2O <=> 2-hydroxyestradiol-17beta + H2O2 | lysosome | 1.11.1.7, 1.11.1.8, 1.11.2.2 | MPO or TPO or PRDX6 or EPX or LPO or ENSG00000277603 | -
HMR_2102 | 17beta-estradiol-2,3-semiquinone + O2 => 17beta-estradiol-2,3-quinone + O2- | cytosol | - | - | 9380738

Genes: CYP3A43, CYP2D6, CYP3A5, CYP2C18, CYP2E1, CYP2J2, CYP19A1, CYP1B1, CYP2C9, CYP2C8, CYP1A1, CYP1A2, CYP4B1, CYP2U1, CYP3A4, CYP3A7, CYP2C19, CYP2S1, CYP4F11, CYP4Z1, CYP4F12, CYP4X1, CYP4F8, CYP2B6, CYP2F1, CYP2A13, CYP2A7, CYP2A6, ENSG00000272532, ENSG00000275211, ENSG00000280905, CYP3A7-CYP3A51P, ENSG00000282966, ENSG00000283284, HSD17B6, HSD17B2, HSD17B1, ENSG00000112474, HSD17B7, HSD17B12, HSD17B11, HSD17B8, ENSG00000225312, ENSG00000228357, ENSG00000228712, ENSG00000232357, SULT1E1, ARSD, STS, ARSL, COMT, LRRC51, TOMT, MPO, TPO, PRDX6, EPX, LPO, ENSG00000277603, MGST1, GSTO2, GSTP1, MGST2, GSTT2, GSTZ1, GSTT2B, GSTM1, GSTM5, GSTM3, MGST3, GSTO1, HPGDS, GSTM4, GSTA4, GSTA3, GSTA5, GSTK1, GSTM2, GSTA1, GSTA2, GSTT1